Transport [c, mm] in Saccharomyces cerevisiae S288C
Subsystem of Model Exported from COBRA Toolbox (hongzhonglu/yeast_GEM_multi_omics_analysis), a genome-scale metabolic model of Saccharomyces cerevisiae S288C. It holds 14 reactions.

reaction | equation | compartment | EC | gene rule | PMID
r_3668: H2O transport, cytoplasm-mitochondrial membrane | H2O (s_0803) ⇌ H2O (s_3226) | cytoplasm | - | - | -
r_3669: carbon dioxide transport, cytoplasm-mitochondrial membrane | CO2 (s_0456) ⇌ CO2 (s_3129) | cytoplasm | - | - | -
r_3670: palmitoleoyl-CoA transport, cytoplasm-mitochondrial membrane | palmitoleoyl-CoA(4-) (s_2877) ⇌ palmitoleoyl-CoA(4-) (s_3320) | cytoplasm | - | - | -
r_3671: oleoyl-CoA transport, cytoplasm-mitochondrial membrane | oleoyl-CoA (s_1262) ⇌ oleoyl-CoA (s_3322) | cytoplasm | - | - | -
r_3672: diglyceride (1-16:0, 2-16:1) transport, mitochondrial membrane-cytoplasm | diglyceride (1-16:0, 2-16:1) (s_3521) ⇌ diglyceride (1-16:0, 2-16:1) (s_3497) | cytoplasm | - | - | -
r_3673: diglyceride (1-16:1, 2-16:1) transport, mitochondrial membrane-cytoplasm | diglyceride (1-16:1, 2-16:1) (s_3522) ⇌ diglyceride (1-16:1, 2-16:1) (s_3500) | cytoplasm | - | - | -
r_3674: diglyceride (1-18:0, 2-16:1) transport, mitochondrial membrane-cytoplasm | diglyceride (1-18:0, 2-16:1) (s_3523) ⇌ diglyceride (1-18:0, 2-16:1) (s_3502) | cytoplasm | - | - | -
r_3675: diglyceride (1-18:1, 2-16:1) transport, mitochondrial membrane-cytoplasm | diglyceride (1-18:1, 2-16:1) (s_3524) ⇌ diglyceride (1-18:1, 2-16:1) (s_3504) | cytoplasm | - | - | -
r_3676: diglyceride (1-16:0, 2-18:1) transport, mitochondrial membrane-cytoplasm | diglyceride (1-16:0, 2-18:1) (s_3525) ⇌ diglyceride (1-16:0, 2-18:1) (s_3506) | cytoplasm | - | - | -
r_3677: diglyceride (1-16:1, 2-18:1) transport, mitochondrial membrane-cytoplasm | diglyceride (1-16:1, 2-18:1) (s_3526) ⇌ diglyceride (1-16:1, 2-18:1) (s_3508) | cytoplasm | - | - | -
r_3678: palmitate transport, mitochondrial membrane-cytoplasm | palmitate (s_3271) ⇌ palmitate (s_1286) | cytoplasm | - | - | -
r_3679: stearate transport, mitochondrial membrane-cytoplasm | stearate (s_3277) ⇌ stearate (s_1449) | cytoplasm | - | - | -
r_4060: phosphatidylglycerol transport | phosphatidylglycerol backbone (s_3736) → phosphatidylglycerol backbone (s_3737) | cytoplasm | - | - | -
r_4061: cardiolipin transport | cardiolipin backbone (s_3738) → cardiolipin backbone (s_3739) | cytoplasm | - | - | -